A KEGG organism pathway
Organism: Streptococcus suis JS14 (serotype 14) (Prokaryotes > Bacteria > Bacilli > Streptococcus)
Genes are placed on KEGG's reference pathway by orthology. The organism may not use every step.

Reactions
- D-Glucose 1-phosphate => dTDP-glucose. dTTP + D-Glucose 1-phosphate <=> Diphosphate + dTDP-glucose (R02328, EC 2.7.7.24). Catalysed by glucose-1-phosphate thymidylyltransferase: SSUJS14_1263.
- dTDP-glucose => dTDP-4-oxo-6-deoxy-D-glucose. dTDP-glucose <=> dTDP-4-oxo-6-deoxy-D-glucose + H2O (R06513, EC 4.2.1.46). Catalysed by dTDP-glucose 4,6-dehydratase: SSUJS14_1260.

Name of this pathway: Acarbose and validamycin biosynthesis - Streptococcus suis JS14 (serotype 14)
KEGG pathway sui00525
Class: Metabolism > Biosynthesis of other secondary metabolites
